Cardiolipin Biosynthesis CL(i-12:0/i-21:0/a-17:0/a-15:0) (SMP0054027, PW054935)

Organism: Homo sapiens
Category: Disease

Description:
Cardiolipin (CL) is an important component of the inner mitochondrial membrane where it constitutes about 20% of the total lipid composition. It is essential for the optimal function of numerous enzymes that are involved in mitochondrial energy metabolism. (Wikipedia) Cardiolipin biosynthesis occurs mainly in the mitochondria, but there also exists an alternative synthesis route for CDP-diacylglycerol that takes place in the endoplasmic reticulum. This second route may supplement this pathway. All membrane-localized enzymes are coloured dark green in the image. First, dihydroxyacetone phosphate (or glycerone phosphate) from glycolysis is used by the cytosolic enzyme glycerol-3-phosphate dehydrogenase [NAD(+)] to synthesize sn-glycerol 3-phosphate. Second, the mitochondrial outer membrane enzyme glycerol-3-phosphate acyltransferase esterifies an acyl-group to the sn-1 position of sn-glycerol 3-phosphate to form 1-acyl-sn-glycerol 3-phosphate (lysophosphatidic acid or LPA). Third, the enzyme 1-acyl-sn-glycerol-3-phosphate acyltransferase converts LPA into phosphatidic acid (PA or 1,2-diacyl-sn-glycerol 3-phosphate) by esterifying an acyl-group to the sn-2 position of the glycerol backbone. PA is then transferred to the inner mitochondrial membrane to continue cardiolipin synthesis. Fourth, magnesium-dependent phosphatidate cytidylyltransferase catalyzes the conversion of PA into CDP-diacylglycerol. Fifth, CDP-diacylglycerol--glycerol-3-phosphate 3-phosphatidyltransferase synthesizes phosphatidylglycerophosphate (PGP). Sixth, phosphatidylglycerophosphatase and protein-tyrosine phosphatase dephosphorylates PGP to form phosphatidylglycerol (PG). Last, cardiolipin synthase catalyzes the synthesis of cardiolipin by transferring a phosphatidyl group from a second CDP-diacylglycerol to PG. It requires a divalent metal cation cofactor. Newly synthesized cardiolipins undergo remodeling, a process carried out by the enzyme tafazzin. A mutated tafazzin gene disrupts this post-synthetic remodeling and causes Barth syndrome (BTHS), an X-linked human disease (PMID: 16973164). BTHS patients seem to lack acyl specificity and consequently, many potential cardiolipin species can exist (PMID: 16226238).

Reactions:
1. NADH + Dihydroxyacetone phosphate + Hydrogen Ion => NAD + Glycerol 3-phosphate; catalysed by Glycerol-3-phosphate dehydrogenase [NAD(+)], cytoplasmic (GPD1)
2. Isododecanoyl-CoA + Glycerol 3-phosphate => Coenzyme A + LPA(i-12:0/0:0); catalysed by Glycerol-3-phosphate acyltransferase 1, mitochondrial (GPAM)
3. LPA(i-12:0/0:0) + Isoheneicosanoyl-CoA => Coenzyme A + PA(i-12:0/i-21:0); catalysed by 1-acyl-sn-glycerol-3-phosphate acyltransferase epsilon (AGPAT5)
4. Cytidine triphosphate + PA(i-12:0/i-21:0) => CDP-DG(i-12:0/i-21:0) + Pyrophosphate; catalysed by Phosphatidate cytidylyltransferase 2 (CDS2); EC 2.7.7.41
5. CDP-DG(i-12:0/i-21:0) + Glycerol 3-phosphate => Cytidine monophosphate + PGP(i-12:0/i-21:0); catalysed by CDP-diacylglycerol--glycerol-3-phosphate 3-phosphatidyltransferase, mitochondrial (PGS1); EC 2.7.8.5
6. Water + PGP(i-12:0/i-21:0) => Phosphate + PG(i-12:0/i-21:0); catalysed by Phosphatidylglycerophosphatase and protein-tyrosine phosphatase 1 (PTPMT1)
7. CDP-DG(a-17:0/a-15:0) + PG(i-12:0/i-21:0) => Cytidine monophosphate + CL(i-12:0/i-21:0/a-17:0/a-15:0); catalysed by Cardiolipin synthase (CRLS1)

Linked pathways:
Glycolysis via Dihydroxyacetone phosphate

Proteins:
Phosphatidate cytidylyltransferase 2 (CDS2, O95674); Cardiolipin synthase (CRLS1, Q9UJA2); CDP-diacylglycerol--glycerol-3-phosphate 3-phosphatidyltransferase, mitochondrial (PGS1, Q32NB8); Glycerol-3-phosphate acyltransferase 1, mitochondrial (GPAM, Q9HCL2); Glycerol-3-phosphate dehydrogenase [NAD(+)], cytoplasmic (GPD1, P21695); Phosphatidylglycerophosphatase and protein-tyrosine phosphatase 1 (PTPMT1, Q8WUK0); 1-acyl-sn-glycerol-3-phosphate acyltransferase epsilon (AGPAT5, Q9NUQ2)

Metabolites:
CDP-DG(a-17:0/a-15:0); CDP-DG(i-12:0/i-21:0); CL(i-12:0/i-21:0/a-17:0/a-15:0); Coenzyme A; Cytidine monophosphate; Cytidine triphosphate; Dihydroxyacetone phosphate; Glycerol 3-phosphate; Hydrogen Ion; Isododecanoyl-CoA; Isoheneicosanoyl-CoA; LPA(i-12:0/0:0); NAD; NADH; PA(i-12:0/i-21:0); PG(i-12:0/i-21:0); PGP(i-12:0/i-21:0); Phosphate; Pyrophosphate; Water

References:
PMID 16678169, PMID 21173190, PMID 22409430, PMID 18238778, PMID 16460752, PMID 24549054, PMID 7772607, PMID 14702039, PMID 17974005